Pathway: 2-Oxocarboxylic acid metabolism - Amycolatopsis thermalba
KEGG pathway athm01210
Organism: Amycolatopsis thermalba (Prokaryotes > Bacteria > Actinomycetota > Amycolatopsis)
The steps and any description are KEGG's general ones. This genome's genes are matched to them by orthology.
Only part of this genome's gene assignments is listed here.
Class: Pathway map

2-Oxocarboxylic acids, also called 2-oxo acids and alpha-keto acids, are the most elementary set of metabolites that includes pyruvate (2-oxopropanoate), 2-oxobutanoate, oxaloacetate (2-oxosuccinate) and 2-oxoglutarate. This diagram illustrates the architecture of chain extension and modification reaction modules for 2-oxocarboxylic acids. The chain extension module RM001 is a tricarboxylic pathway where acetyl-CoA derived carbon is used to extend the chain length by one. The chain modification modules RM002 (including RM032) and RM033, together with a reductive amination step (RC00006 or RC00036), generate basic and branched-chain amino acids, respectively. The modification module RM030 is used in the biosynthesis of glucosinolates, a class of plant secondary metabolites, for conversion to oxime followed by addition of thio-glucose moiety. Furthermore, the chain extension from 2-oxoadipate to 2-oxosuberate is followed by coenzyme B biosynthesis in methonogenic archaea.

Valine/isoleucine biosynthesis, pyruvate => valine / 2-oxobutanoate => isoleucine (module M00019, complete in this genome):
1. Pyruvate => (S)-2-Acetolactate. (S)-2-Acetolactate + CO2 <=> 2 Pyruvate (R00226, EC 2.2.1.6). Catalysed by acetolactate synthase I/III small subunit: ilvN (L1857_10155).
2. (S)-2-Acetolactate <=> 3-Hydroxy-3-methyl-2-oxobutanoic acid (R05071, EC 1.1.1.86). Catalysed by ketol-acid reductoisomerase: ilvC (L1857_10160).
3. 3-Hydroxy-3-methyl-2-oxobutanoic acid => (R)-2,3-Dihydroxy-3-methylbutanoate. (R)-2,3-Dihydroxy-3-methylbutanoate + NADP+ <=> 3-Hydroxy-3-methyl-2-oxobutanoic acid + NADPH + H+ (R04440, EC 1.1.1.86). Catalysed by ketol-acid reductoisomerase: ilvC.
* Alternative to steps 2-3: (S)-2-Acetolactate => (R)-2,3-Dihydroxy-3-methylbutanoate. (R)-2,3-Dihydroxy-3-methylbutanoate + NADP+ <=> (S)-2-Acetolactate + NADPH + H+ (R04439, EC 1.1.1.86). Catalysed by ketol-acid reductoisomerase: ilvC.
4. (R)-2,3-Dihydroxy-3-methylbutanoate => 3-Methyl-2-oxobutanoic acid. (R)-2,3-Dihydroxy-3-methylbutanoate <=> 3-Methyl-2-oxobutanoic acid + H2O (R04441, EC 4.2.1.9). Catalysed by dihydroxy-acid dehydratase: ilvD (L1857_10125), ilvD (L1857_18355), ilvD (L1857_34460).
5. 3-Methyl-2-oxobutanoic acid <=> L-Valine. Reaction R01214.
6. New starting compound: 2-Oxobutanoate => (S)-2-Aceto-2-hydroxybutanoate. Pyruvate + 2-Oxobutanoate <=> (S)-2-Aceto-2-hydroxybutanoate + CO2 (R08648, EC 2.2.1.6). Catalysed by acetolactate synthase I/III small subunit: ilvN.
7. (S)-2-Aceto-2-hydroxybutanoate <=> (R)-3-Hydroxy-3-methyl-2-oxopentanoate (R05069, EC 1.1.1.86). Catalysed by ketol-acid reductoisomerase: ilvC.
8. (R)-3-Hydroxy-3-methyl-2-oxopentanoate => (R)-2,3-Dihydroxy-3-methylpentanoate. (R)-2,3-Dihydroxy-3-methylpentanoate + NADP+ <=> (R)-3-Hydroxy-3-methyl-2-oxopentanoate + NADPH + H+ (R05068, EC 1.1.1.86). Catalysed by ketol-acid reductoisomerase: ilvC.
9. (R)-2,3-Dihydroxy-3-methylpentanoate => (S)-3-Methyl-2-oxopentanoic acid. (R)-2,3-Dihydroxy-3-methylpentanoate <=> (S)-3-Methyl-2-oxopentanoic acid + H2O (R05070, EC 4.2.1.9). Catalysed by dihydroxy-acid dehydratase: ilvD.
10. (S)-3-Methyl-2-oxopentanoic acid <=> L-Isoleucine. Reaction R02199.

Ornithine biosynthesis, glutamate => ornithine (module M00028, complete in this genome):
1. L-Glutamate => N-Acetyl-L-glutamate. Acetyl-CoA + L-Glutamate <=> CoA + N-Acetyl-L-glutamate (R00259, EC 2.3.1.1). Catalysed by glutamate N-acetyltransferase / amino-acid N-acetyltransferase: argJ (L1857_16175).
2. N-Acetyl-L-glutamate => N-Acetyl-L-glutamate 5-phosphate. ATP + N-Acetyl-L-glutamate <=> ADP + N-Acetyl-L-glutamate 5-phosphate (R02649, EC 2.7.2.8). Catalysed by acetylglutamate kinase: argB (L1857_16180).
3. N-Acetyl-L-glutamate 5-phosphate => N-Acetyl-L-glutamate 5-semialdehyde. N-Acetyl-L-glutamate 5-semialdehyde + Orthophosphate + NADP+ <=> N-Acetyl-L-glutamate 5-phosphate + NADPH + H+ (R03443, EC 1.2.1.38). Catalysed by N-acetyl-gamma-glutamyl-phosphate reductase: argC (L1857_16170).
4. N-Acetyl-L-glutamate 5-semialdehyde => N-Acetylornithine. Reaction R02283.
5. N-Acetylornithine => L-Ornithine. N-Acetylornithine + L-Glutamate <=> L-Ornithine + N-Acetyl-L-glutamate (R02282, EC 2.3.1.35). Catalysed by glutamate N-acetyltransferase / amino-acid N-acetyltransferase: argJ.

Leucine biosynthesis, 2-oxoisovalerate => 2-oxoisocaproate (module M00432, complete in this genome):
1. 3-Methyl-2-oxobutanoic acid + Acetyl-CoA => alpha-Isopropylmalate. Reaction R01213.
2. alpha-Isopropylmalate => (2R,3S)-3-Isopropylmalate. alpha-Isopropylmalate <=> 2-Isopropylmaleate + H2O (R03968, EC 4.2.1.33). Catalysed by 3-isopropylmalate/(R)-2-methylmalate dehydratase large subunit: leuC (L1857_10280). Then: (2R,3S)-3-Isopropylmalate <=> 2-Isopropylmaleate + H2O (R04001, EC 4.2.1.33). Catalysed by 3-isopropylmalate/(R)-2-methylmalate dehydratase large subunit: leuC.
3. (2R,3S)-3-Isopropylmalate => 4-Methyl-2-oxopentanoate. (2R,3S)-3-Isopropylmalate + NAD+ <=> (2S)-2-Isopropyl-3-oxosuccinate + NADH + H+ (R04426, EC 1.1.1.85). Catalysed by 3-isopropylmalate dehydrogenase: L1857_10195. Then: 4-Methyl-2-oxopentanoate + CO2 <=> (2S)-2-Isopropyl-3-oxosuccinate (R01652). Non-enzymatic.

Further reactions:
* (R)-2-Methylmalate => 2-Methylmaleate. (R)-2-Methylmalate <=> 2-Methylmaleate + H2O (R03896, EC 4.2.1.35). Catalysed by 3-isopropylmalate/(R)-2-methylmalate dehydratase large subunit: leuC.
* 2-Methylmaleate => D-erythro-3-Methylmalate. 2-Methylmaleate + H2O <=> D-erythro-3-Methylmalate (R03898, EC 4.2.1.35). Catalysed by 3-isopropylmalate/(R)-2-methylmalate dehydratase large subunit: leuC.
* D-erythro-3-Methylmalate => 2-Oxobutanoate. 2-Oxobutanoate + CO2 + NADH + H+ <=> D-erythro-3-Methylmalate + NAD+ (R00994, EC 1.1.1.85). Catalysed by 3-isopropylmalate dehydrogenase: L1857_10195.
* Oxaloacetate + Acetyl-CoA => Citrate. Citrate + CoA <=> Acetyl-CoA + H2O + Oxaloacetate (R00351, EC 2.3.3.1). Catalysed by citrate synthase: L1857_09030.
* L-Aspartate 4-semialdehyde => L-2,4-Diaminobutanoate. L-Glutamate + L-Aspartate 4-semialdehyde <=> 2-Oxoglutarate + L-2,4-Diaminobutanoate (R06977, EC 2.6.1.76). Catalysed by diaminobutyrate-2-oxoglutarate transaminase: ectB (L1857_34380).
* Links 2-Oxoglutarate + L-Phenylalanine and L-Glutamate + Phenylpyruvate. L-Phenylalanine + 2-Oxoglutarate <=> Phenylpyruvate + L-Glutamate (R00694, EC 2.6.1.1). Catalysed by aspartate aminotransferase: L1857_20145.
* Links 2-Oxoglutarate + L-Tyrosine and L-Glutamate + 3-(4-Hydroxyphenyl)pyruvate. L-Tyrosine + 2-Oxoglutarate <=> 3-(4-Hydroxyphenyl)pyruvate + L-Glutamate (R00734, EC 2.6.1.1). Catalysed by aspartate aminotransferase: L1857_20145.
* 2-Oxoglutarate => Succinyl-CoA. 2 Reduced ferredoxin + Succinyl-CoA + CO2 + 2 H+ <=> 2 Oxidized ferredoxin + 2-Oxoglutarate + CoA (R01197, EC 1.2.7.11, 1.2.7.3). Catalysed by 2-oxoglutarate/2-oxoacid ferredoxin oxidoreductase subunit beta: L1857_05115.
* 2-Oxoglutarate => Succinyl-CoA. 2-Oxoglutarate + CoA + NAD+ <=> Succinyl-CoA + CO2 + NADH + H+ (R08549, EC 1.2.1.105). Catalysed by dihydrolipoyl dehydrogenase: lpdA (L1857_28575), lpdA (L1857_29660); multifunctional 2-oxoglutarate metabolism enzyme: L1857_31725.
* 2-Oxoadipate => Glutaryl-CoA. 2-Oxoadipate + CoA + NAD+ <=> Glutaryl-CoA + CO2 + NADH + H+ (R01933, EC 1.2.1.-). Catalysed by dihydrolipoyl dehydrogenase: lpdA.
* Pyruvate => Acetyl-CoA. Pyruvate + CoA + NAD+ <=> Acetyl-CoA + CO2 + NADH + H+ (R00209, EC 1.2.1.104). Catalysed by pyruvate dehydrogenase E1 component: aceE (L1857_28795); dihydrolipoyl dehydrogenase: lpdA; pyruvate dehydrogenase E2 component (dihydrolipoyllysine-residue acetyltransferase): sucB (L1857_28580).
* Pyruvate => Acetyl-CoA. 2 Reduced ferredoxin + Acetyl-CoA + CO2 + 2 H+ <=> 2 Oxidized ferredoxin + Pyruvate + CoA (R01196, EC 1.2.7.11). Catalysed by 2-oxoglutarate/2-oxoacid ferredoxin oxidoreductase subunit beta: L1857_05115.
* 3-Methyl-2-oxobutanoic acid => 2-Methylpropanoyl-CoA. 3-Methyl-2-oxobutanoic acid + CoA + NAD+ <=> 2-Methylpropanoyl-CoA + CO2 + NADH + H+ (R01210, EC 1.2.1.25). Catalysed by 2-oxoisovalerate dehydrogenase E1 component subunit alpha: pdhA (L1857_03090), L1857_18185, L1857_22620; 2-oxoisovalerate dehydrogenase E1 component subunit beta: L1857_03085, L1857_18190, L1857_22625; dihydrolipoyl dehydrogenase: lpdA; 2-oxoisovalerate dehydrogenase E2 component (dihydrolipoyl transacylase): L1857_03080, L1857_22630.
* (S)-3-Methyl-2-oxopentanoic acid => (S)-2-Methylbutanoyl-CoA. (S)-3-Methyl-2-oxopentanoic acid + CoA + NAD+ <=> (S)-2-Methylbutanoyl-CoA + CO2 + NADH + H+ (R03171, EC 1.2.1.25). Catalysed by 2-oxoisovalerate dehydrogenase E1 component subunit alpha: pdhA, L1857_18185, L1857_22620; 2-oxoisovalerate dehydrogenase E1 component subunit beta: L1857_03085, L1857_18190, L1857_22625; dihydrolipoyl dehydrogenase: lpdA; 2-oxoisovalerate dehydrogenase E2 component (dihydrolipoyl transacylase): L1857_03080, L1857_22630.
* Oxaloacetate <=> L-Aspartate. L-Aspartate + 2-Oxoglutarate <=> Oxaloacetate + L-Glutamate (R00355, EC 2.6.1.1). Catalysed by aspartate aminotransferase: L1857_20145.
* alpha-Isopropylmalate => (2R,3S)-3-Isopropylmalate. (2R,3S)-3-Isopropylmalate <=> alpha-Isopropylmalate (R10170, EC 4.2.1.33). Catalysed by 3-isopropylmalate/(R)-2-methylmalate dehydratase large subunit: leuC.
* (2R,3S)-3-Isopropylmalate => 4-Methyl-2-oxopentanoate. (2R,3S)-3-Isopropylmalate + NAD+ <=> 4-Methyl-2-oxopentanoate + CO2 + NADH + H+ (R10052, EC 1.1.1.85). Catalysed by 3-isopropylmalate dehydrogenase: L1857_10195.
* 4-Methyl-2-oxopentanoate => 3-Methylbutanoyl-CoA. 4-Methyl-2-oxopentanoate + CoA + NAD+ <=> 3-Methylbutanoyl-CoA + CO2 + NADH + H+ (R01651, EC 1.2.1.25). Catalysed by 2-oxoisovalerate dehydrogenase E1 component subunit alpha: pdhA, L1857_18185, L1857_22620; 2-oxoisovalerate dehydrogenase E1 component subunit beta: L1857_03085, L1857_18190, L1857_22625; dihydrolipoyl dehydrogenase: lpdA; 2-oxoisovalerate dehydrogenase E2 component (dihydrolipoyl transacylase): L1857_03080, L1857_22630.
* 2-(2'-Methylthio)ethylmalic acid <=> 3-(2'-Methylthio)ethylmalic acid (R08620, EC 4.2.1.170). Catalysed by 3-isopropylmalate/(R)-2-methylmalate dehydratase large subunit: leuC.
* 2-(3'-Methylthio)propylmalic acid <=> 3-(3'-Methylthio)propylmalic acid (R08624, EC 4.2.1.170). Catalysed by 3-isopropylmalate/(R)-2-methylmalate dehydratase large subunit: leuC.
* 2-(4'-Methylthio)butylmalic acid <=> 3-(4'-Methylthio)butylmalic acid (R08628, EC 4.2.1.170). Catalysed by 3-isopropylmalate/(R)-2-methylmalate dehydratase large subunit: leuC.
* 2-(5'-Methylthio)pentylmalic acid <=> 3-(5'-Methylthio)pentylmalic acid (R08634, EC 4.2.1.170). Catalysed by 3-isopropylmalate/(R)-2-methylmalate dehydratase large subunit: leuC.
* 2-(6'-Methylthio)hexylmalic acid <=> 3-(6'-Methylthio)hexylmalic acid (R08641, EC 4.2.1.170). Catalysed by 3-isopropylmalate/(R)-2-methylmalate dehydratase large subunit: leuC.
* 2-(7'-Methylthio)heptylmalic acid <=> 3-(7'-Methylthio)heptylmalic acid (R08645, EC 4.2.1.170). Catalysed by 3-isopropylmalate/(R)-2-methylmalate dehydratase large subunit: leuC.

Modules complete in this genome:
* Valine/isoleucine biosynthesis, pyruvate => valine / 2-oxobutanoate => isoleucine (M00019)
* Ornithine biosynthesis, glutamate => ornithine (M00028)
* Ectoine biosynthesis, aspartate => ectoine (M00033)
* Citrate cycle, first carbon oxidation, oxaloacetate => 2-oxoglutarate (M00010)
* Citrate cycle, second carbon oxidation, 2-oxoglutarate => oxaloacetate (M00011)
* Leucine biosynthesis, 2-oxoisovalerate => 2-oxoisocaproate (M00432)
* Pyruvate oxidation, pyruvate => acetyl-CoA (M00307)
